beta-Alanine metabolism in an organism or community that the file does not name
Subsystem of sve_target_model_sco (kaist-sbml/gem), a genome-scale metabolic model of an organism or community that the file does not name. It holds 4 reactions and 11 genes.

1. rxn02261 (R03158)
   3-hydroxypropanoate + H+ + Coenzyme A ⇌ H2O + 3-hydroxypropanoyl-CoA(4-)  (cytoplasm)
   Genes: SVEN_RS00970 or SVEN_RS27660

2. 3-Hydroxypropionyl-CoA hydro-lyase (R03045)
   H2O + acryloyl-CoA(4-) ⇌ 3-hydroxypropanoyl-CoA(4-)  (cytoplasm)
   Genes: SVEN_RS28785 or SVEN_RS02310 or SVEN_RS27670 or SVEN_RS15340 or SVEN_RS08145 or SVEN_RS01330 or SVEN_RS00115

3. primary-amine oxidase (R03139)
   H2O + O2 + propane-1,3-diamine ⇌ Ammonium + Hydrogen peroxide + 3-ammoniopropanal  (cytoplasm)
   Genes: SVEN_RS29280

4. 3-aminopropanal:NAD+ oxidoreductase (R00904)
   H2O + Nicotinamide adenine dinucleotide + 3-ammoniopropanal ⇌ Nicotinamide adenine dinucleotide - reduced + beta-Alanine + 2 H+  (cytoplasm)
   Genes: SVEN_RS17835